AAA278O22 (joshamilton/Hamilton_acI_2017): Amino sugar and nucleotide sugar metabolism
Organism: an organism or community that the file does not name
6 reactions and 5 genes.
The model file names no subsystems; reactions are grouped by the subsystem or pathway that their identifiers have in BiGG, VMH, KEGG or MetaCyc, so a group may be only a fragment of its pathway.

- D-Glucosamine1-phosphate → N-Acetyl-D-glucosamine1-phosphate in the cytosol. Acetyl-CoA:D-glucosamine-1-phosphate N-acetyltransferase (EC 2.3.1.157), encoded by AAA278O22_CDS_2227 and AAA278O22_CDS_2227.
- UTP + N-Acetyl-D-glucosamine1-phosphate ⇌ UDP-N-acetylglucosamine in the cytosol. UTP:N-acetyl-alpha-D-glucosamine-1-phosphate uridylyltransferase (EC 2.7.7.23), encoded by AAA278O22_CDS_2227 and AAA278O22_CDS_2227.
- UDP-N-acetylglucosamine + Phosphoenolpyruvate ⇌ UDP-N-acetylglucosamine enolpyruvate in the cytosol. Phosphoenolpyruvate:UDP-N-acetyl-D-glucosamine (EC 2.5.1.7), encoded by AAA278O22_CDS_1264.
- UDP-MurNAc ⇌ UDP-N-acetylglucosamine enolpyruvate in the cytosol. UDP-N-acetylmuramate:NADP+ oxidoreductase (EC 1.1.1.158, 1.3.1.98), encoded by AAA278O22_CDS_1922.
- UDP-N-acetylglucosamine ⇌ UDP-N-acetyl-D-galactosamine in the cytosol. UDP-N-acetyl-D-glucosamine 4-epimerase (EC 5.1.3.2, 5.1.3.7), encoded by AAA278O22_CDS_1639.
- D-Glucosamine1-phosphate ⇌ D-Glucosamine phosphate in the cytosol. D-Glucosamine 1-phosphate 1,6-phosphomutase (EC 5.4.2.10), encoded by AAA278O22_CDS_1874.

Genes: AAA278O22_CDS_2227, AAA278O22_CDS_1264, AAA278O22_CDS_1639, AAA278O22_CDS_1874, AAA278O22_CDS_1922